TBE6-bin-01_model_KBase_model (celawson87/reverseEcology): Citrate cycle (TCA cycle)
Organism: an organism or community that the file does not name
10 reactions and 16 genes.
The model file names no subsystems; reactions are grouped by the subsystem or pathway that their identifiers have in BiGG, VMH, KEGG or MetaCyc, so a group may be only a fragment of its pathway.

- NAD + L-Malate <-> NADH + Oxaloacetate + H+ in the cytosol_0. (S)-malate:NAD+ oxidoreductase (EC 1.1.1.299, 1.1.1.37), encoded by ((TBE6-bin-01.genome.CDS.2189 or TBE6-bin-01.genome.CDS.1938 or TBE6-bin-01.genome.CDS.1479)) or ((TBE6-bin-01.genome.CDS.1479 or TBE6-bin-01.genome.CDS.1938 or TBE6-bin-01.genome.CDS.2189)).
- H2O + Acetyl-CoA + Oxaloacetate -> CoA + H+ + Citrate in the cytosol_0. acetyl CoA oxaloacetate C acetyltransferase thioester hydrolysing (EC 2.3.3.1, 2.3.3.16, 2.3.3.3), encoded by TBE6-bin-01.genome.CDS.2247 or TBE6-bin-01.genome.CDS.2248 or TBE6-bin-01.genome.CDS.1448.
- Citrate <-> H2O + cis-Aconitate in the cytosol_0. citrate hydro lyase cis aconitate forming (EC 4.2.1.3, 4.2.1.4), encoded by TBE6-bin-01.genome.CDS.2642.
- Isocitrate <-> H2O + cis-Aconitate in the cytosol_0. isocitrate hydro lyase cis aconitate forming (EC 4.2.1.3), encoded by TBE6-bin-01.genome.CDS.2642.
- ATP + CoA + Succinate <-> ADP + Phosphate + Succinyl-CoA in the cytosol_0. Succinate:CoA ligase (ADP-forming) (EC 6.2.1.5), encoded by (TBE6-bin-01.genome.CDS.1378 or TBE6-bin-01.genome.CDS.1473) and (TBE6-bin-01.genome.CDS.153 or TBE6-bin-01.genome.CDS.1377 or TBE6-bin-01.genome.CDS.152).
- L-Malate <-> H2O + Fumarate in the cytosol_0. S malate hydro lyase fumarate forming (EC 4.2.1.2), encoded by ((TBE6-bin-01.genome.CDS.1896)) or ((TBE6-bin-01.genome.CDS.2421)).
- NADP + Isocitrate <-> NADPH + H+ + Oxalosuccinate in the cytosol_0. Isocitrate:NADP+ oxidoreductase (decarboxylating) (EC 1.1.1.42), encoded by TBE6-bin-01.genome.CDS.1939.
- H+ + Oxalosuccinate -> CO2 + 2-Oxoglutarate in the cytosol_0. oxalosuccinate carboxy lyase 2 oxoglutarate forming (EC 1.1.1.42, 4.1.1.-), encoded by TBE6-bin-01.genome.CDS.1939.
- 2-Oxoglutarate + TPP + H+ -> CO2 + 3-Carboxy-1-hydroxypropyl-ThPP in the cytosol_0. 2-Oxoglutarate:Thiamin diphosphate 2-oxidoreductase(decarboxylating (EC 1.2.4.2), encoded by TBE6-bin-01.genome.CDS.1818.
- Lipoamide + 3-Carboxy-1-hydroxypropyl-ThPP <-> TPP + S-Succinyldihydrolipoamide in the cytosol_0. 3-Carboxy-1-hydroxypropyl-ThPP:lipoamde (EC 1.2.4.2), encoded by TBE6-bin-01.genome.CDS.1818.

Genes: TBE6-bin-01.genome.CDS.1939, TBE6-bin-01.genome.CDS.1818, TBE6-bin-01.genome.CDS.2189, TBE6-bin-01.genome.CDS.1938, TBE6-bin-01.genome.CDS.1479, TBE6-bin-01.genome.CDS.1378, TBE6-bin-01.genome.CDS.1473, TBE6-bin-01.genome.CDS.153, TBE6-bin-01.genome.CDS.1377, TBE6-bin-01.genome.CDS.152, TBE6-bin-01.genome.CDS.1896, TBE6-bin-01.genome.CDS.2421, TBE6-bin-01.genome.CDS.2642, TBE6-bin-01.genome.CDS.2247, TBE6-bin-01.genome.CDS.2248, TBE6-bin-01.genome.CDS.1448